A KEGG organism pathway
Organism: Promicromonospora sp. MS192 (Prokaryotes > Bacteria > Actinomycetota > Promicromonospora)
The steps and any description are KEGG's general ones. This genome's genes are matched to them by orthology.
Only part of this genome's gene assignments is listed here.

Reactions:
  L-Methionine => S-Adenosyl-L-methionine. Orthophosphate + Diphosphate + S-Adenosyl-L-methionine <=> ATP + L-Methionine + H2O (R00177, EC 2.5.1.6). Catalysed by S-adenosylmethionine synthetase: metK (ACO229_09210).

The pathway described above: Biosynthesis of various plant secondary metabolites - Promicromonospora sp. MS192
KEGG pathway proz00999
Class: Metabolism > Biosynthesis of other secondary metabolites
